One subsystem of AGORA2 Acinetobacter calcoaceticus PHEA 2, a genome-scale metabolic model of Acinetobacter calcoaceticus PHEA 2, version 2.01: 3 reactions and 1 gene.

reaction | equation | compartment | EC | gene rule | PMID
Myo-Inositol 1-Phosphatase | H2O + 1D-myo-inositol 1-phosphate(2-) → myo-inositol + phosphate | cytosol | 3.1.3.25 | g.3519.peg.1059 | -
Myo-Inositol 3-Phosphatase | H2O + 1D-myo-inositol 3-phosphate(2-) → myo-inositol + phosphate | cytosol | 3.1.3.25 | g.3519.peg.1059 | -
Myo-Inositol 4-Phosphatase | H2O + 1D-myo-inositol 4-phosphate(2-) → myo-inositol + phosphate | cytosol | 3.1.3.25 | g.3519.peg.1059 | -

Subsystem: Inositol phosphate metabolism